MegaModel for ASV00196;seqs=148906;samples=129 from 1 members (ModelSEED/MicrobiomeNotebooks): Bile acid metabolism
Organism: Holdemanella biformis DSM 3989
10 reactions and 2 genes.
The model file names no subsystems; reactions are grouped by the subsystem or pathway that their identifiers have in BiGG, VMH, KEGG or MetaCyc, so a group may be only a fragment of its pathway.

1. NAD(H)-dependent delta4-cholenoyl-CoA oxidoreductase, cholate 7-alpha/beta dehydroxylation pathway (BAICDH1)
   3-dehydro-Choloyl-CoA + NAD+ ⇌ 3-dehydro-delta-4,6-Lithocholate + H+ + NADH  (cytosol)
   Genes: 518637.5.1579_11.peg

2. NADP(H)-dependent delta4-cholenoyl-CoA oxidoreductase, cholate 7-alpha/beta dehydroxylation pathway (BAICDH4)
   3-dehydro-Choloyl-CoA + NADP+ ⇌ 3-dehydro-delta-4,6-Lithocholate + H+ + NADPH  (cytosol)
   Genes: 518637.5.1579_11.peg

3. NAD(H)-dependent delta4-cholenoyl-CoA oxidoreductase, chenodeoxycholate 7-alpha/beta dehydroxylation pathway (BAICDH2)
   3-dehydro-Chenodeoxycholoyl-CoA + NAD+ ⇌ 3-dehydro-delta-4-Chenodeoxycholoyl-CoA + H+ + NADH  (cytosol)
   Genes: 518637.5.1579_11.peg

4. NADP(H)-dependent delta4-cholenoyl-CoA oxidoreductase, chenodeoxycholate 7-alpha/beta dehydroxylation pathway (BAICDH5)
   3-dehydro-Chenodeoxycholoyl-CoA + NADP+ ⇌ 3-dehydro-delta-4-Chenodeoxycholoyl-CoA + H+ + NADPH  (cytosol)
   Genes: 518637.5.1579_11.peg

5. NAD(H)-dependent delta4-cholenoyl-CoA oxidoreductase, ursodeoxycholate 7-alpha/beta dehydroxylation pathway (BAICDH3)
   3-dehydro-Ursodeoxycholoyl-CoA + NAD+ ⇌ 3-dehydro-delta-4-Ursodeoxycholoyl-CoA + H+ + NADH  (cytosol)
   Genes: 518637.5.1579_11.peg

6. NADP(H)-dependent delta4-cholenoyl-CoA oxidoreductase, ursodeoxycholate 7-alpha/beta dehydroxylation pathway (BAICDH6)
   3-dehydro-Ursodeoxycholoyl-CoA + NADP+ ⇌ 3-dehydro-delta-4-Ursodeoxycholoyl-CoA + H+ + NADPH  (cytosol)
   Genes: 518637.5.1579_11.peg

7. Glycochenodeoxycholate hydrolysis by bile salt hydrolase (EC 3.5.1.24) (GCDCHOLBHSe)
   glycochenodeoxycholate + H2O → chenodeoxycholate + Glycine + H+  (extracellular space)
   Genes: 518637.5.2239.peg

8. Glycocholate hydrolysis by bile salt hydrolase (EC 3.5.1.24) (GCHOLBHSe)
   glycocholate + H2O → Cholate + Glycine + H+  (extracellular space)
   Genes: 518637.5.2239.peg

9. Taurochenodeoxycholate hydrolysis by bile salt hydrolase (EC 3.5.1.24, EC 3.5.1.74) (TCDCHOLBHSe)
   H2O + taurochenodeoxycholate → chenodeoxycholate + H+ + Taurine  (extracellular space)
   Genes: 518637.5.2239.peg

10. Taurocholate hydrolysis by bile salt hydrolase (EC 3.5.1.24) (TCHOLBHSe)
   H2O + taurocholate → Cholate + H+ + Taurine  (extracellular space)
   Genes: 518637.5.2239.peg

Genes: 518637.5.1579_11.peg, 518637.5.2239.peg